Cardiolipin Biosynthesis CL(i-12:0/a-17:0/a-17:0/18:2(9Z,11Z)) (SMP0050145, PW051053)

Organism: Homo sapiens
Category: Disease

Reactions:
1. NADH + Dihydroxyacetone phosphate + Hydrogen Ion => NAD + Glycerol 3-phosphate; catalyst: Glycerol-3-phosphate dehydrogenase [NAD(+)], cytoplasmic (GPD1)
2. Isododecanoyl-CoA + Glycerol 3-phosphate => Coenzyme A + LPA(i-12:0/0:0); catalyst: Glycerol-3-phosphate acyltransferase 1, mitochondrial (GPAM)
3. LPA(i-12:0/0:0) + Anteisoheptadecanoyl-CoA => Coenzyme A + PA(i-12:0/a-17:0); catalyst: 1-acyl-sn-glycerol-3-phosphate acyltransferase epsilon (AGPAT5)
4. Cytidine triphosphate + PA(i-12:0/a-17:0) => CDP-DG(i-12:0/a-17:0) + Pyrophosphate; catalyst: Phosphatidate cytidylyltransferase 2 (CDS2); EC 2.7.7.41
5. CDP-DG(i-12:0/a-17:0) + Glycerol 3-phosphate => Cytidine monophosphate + PGP(i-12:0/a-17:0); catalyst: CDP-diacylglycerol--glycerol-3-phosphate 3-phosphatidyltransferase, mitochondrial (PGS1); EC 2.7.8.5
6. Water + PGP(i-12:0/a-17:0) => Phosphate + PG(i-12:0/a-17:0); catalyst: Phosphatidylglycerophosphatase and protein-tyrosine phosphatase 1 (PTPMT1)
7. CDP-DG(a-17:0/18:2(9Z,11Z)) + PG(i-12:0/a-17:0) => Cytidine monophosphate + CL(i-12:0/a-17:0/a-17:0/18:2(9Z,11Z)); catalyst: Cardiolipin synthase (CRLS1)

Linked pathways:
Glycolysis via Dihydroxyacetone phosphate

Proteins:
Phosphatidate cytidylyltransferase 2 (CDS2, O95674); Cardiolipin synthase (CRLS1, Q9UJA2); CDP-diacylglycerol--glycerol-3-phosphate 3-phosphatidyltransferase, mitochondrial (PGS1, Q32NB8); Glycerol-3-phosphate acyltransferase 1, mitochondrial (GPAM, Q9HCL2); Glycerol-3-phosphate dehydrogenase [NAD(+)], cytoplasmic (GPD1, P21695); Phosphatidylglycerophosphatase and protein-tyrosine phosphatase 1 (PTPMT1, Q8WUK0); 1-acyl-sn-glycerol-3-phosphate acyltransferase epsilon (AGPAT5, Q9NUQ2)

Metabolites:
Anteisoheptadecanoyl-CoA; CDP-DG(a-17:0/18:2(9Z,11Z)); CDP-DG(i-12:0/a-17:0); CL(i-12:0/a-17:0/a-17:0/18:2(9Z,11Z)); Coenzyme A; Cytidine monophosphate; Cytidine triphosphate; Dihydroxyacetone phosphate; Glycerol 3-phosphate; Hydrogen Ion; Isododecanoyl-CoA; LPA(i-12:0/0:0); NAD; NADH; PA(i-12:0/a-17:0); PG(i-12:0/a-17:0); PGP(i-12:0/a-17:0); Phosphate; Pyrophosphate; Water

Description:
Cardiolipin (CL) is an important component of the inner mitochondrial membrane where it constitutes about 20% of the total lipid composition. It is essential for the optimal function of numerous enzymes that are involved in mitochondrial energy metabolism. (Wikipedia) Cardiolipin biosynthesis occurs mainly in the mitochondria, but there also exists an alternative synthesis route for CDP-diacylglycerol that takes place in the endoplasmic reticulum. This second route may supplement this pathway. All membrane-localized enzymes are coloured dark green in the image. First, dihydroxyacetone phosphate (or glycerone phosphate) from glycolysis is used by the cytosolic enzyme glycerol-3-phosphate dehydrogenase [NAD(+)] to synthesize sn-glycerol 3-phosphate. Second, the mitochondrial outer membrane enzyme glycerol-3-phosphate acyltransferase esterifies an acyl-group to the sn-1 position of sn-glycerol 3-phosphate to form 1-acyl-sn-glycerol 3-phosphate (lysophosphatidic acid or LPA). Third, the enzyme 1-acyl-sn-glycerol-3-phosphate acyltransferase converts LPA into phosphatidic acid (PA or 1,2-diacyl-sn-glycerol 3-phosphate) by esterifying an acyl-group to the sn-2 position of the glycerol backbone. PA is then transferred to the inner mitochondrial membrane to continue cardiolipin synthesis. Fourth, magnesium-dependent phosphatidate cytidylyltransferase catalyzes the conversion of PA into CDP-diacylglycerol. Fifth, CDP-diacylglycerol--glycerol-3-phosphate 3-phosphatidyltransferase synthesizes phosphatidylglycerophosphate (PGP). Sixth, phosphatidylglycerophosphatase and protein-tyrosine phosphatase dephosphorylates PGP to form phosphatidylglycerol (PG). Last, cardiolipin synthase catalyzes the synthesis of cardiolipin by transferring a phosphatidyl group from a second CDP-diacylglycerol to PG. It requires a divalent metal cation cofactor. Newly synthesized cardiolipins undergo remodeling, a process carried out by the enzyme tafazzin. A mutated tafazzin gene disrupts this post-synthetic remodeling and causes Barth syndrome (BTHS), an X-linked human disease (PMID: 16973164). BTHS patients seem to lack acyl specificity and consequently, many potential cardiolipin species can exist (PMID: 16226238).

References:
PMID 16678169, PMID 21173190, PMID 22409430, PMID 18238778, PMID 16460752, PMID 24549054, PMID 7772607, PMID 14702039, PMID 17974005